Pathway: Lysine degradation - Acidovorax sp. RAC01
KEGG pathway acra00310
Organism: Acidovorax sp. RAC01 (Prokaryotes > Bacteria > Betaproteobacteria > Acidovorax)
Projected from a reference pathway through KEGG orthologs, so not all of it need apply to this organism.
Class: Metabolism > Amino acid metabolism

Reactions:
* 5-Oxopentanoate <=> Glutarate. 5-Oxopentanoate + NAD+ + H2O <=> Glutarate + NADH + H+ (R02401, EC 1.2.1.20). Catalysed by succinate-semialdehyde dehydrogenase / glutarate-semialdehyde dehydrogenase: BSY15_2775, BSY15_3709.
* Glutarate => Glutaryl-CoA. Glutarate + Succinyl-CoA <=> Glutaryl-CoA + Succinate (R13035, EC 2.8.3.-). Catalysed by glutaryl-CoA transferase: BSY15_440.
* Glutaryl-CoA => Crotonoyl-CoA. Glutaryl-CoA + Electron-transferring flavoprotein <=> Crotonoyl-CoA + Reduced electron-transferring flavoprotein + CO2 (R02488, EC 1.3.8.6). Catalysed by glutaryl-CoA dehydrogenase: BSY15_439.
* Crotonoyl-CoA => (S)-3-Hydroxybutanoyl-CoA. (S)-3-Hydroxybutanoyl-CoA <=> Crotonoyl-CoA + H2O (R03026, EC 4.2.1.17). Catalysed by enoyl-CoA hydratase: BSY15_2286; 3-hydroxyacyl-CoA dehydrogenase / enoyl-CoA hydratase / 3-hydroxybutyryl-CoA epimerase: BSY15_2090.
* (S)-3-Hydroxybutanoyl-CoA <=> Acetoacetyl-CoA. (S)-3-Hydroxybutanoyl-CoA + NAD+ <=> Acetoacetyl-CoA + NADH + H+ (R01975, EC 1.1.1.35). Catalysed by 3-hydroxyacyl-CoA dehydrogenase / enoyl-CoA hydratase / 3-hydroxybutyryl-CoA epimerase: BSY15_2090.
* Acetoacetyl-CoA => Acetyl-CoA. 2 Acetyl-CoA <=> CoA + Acetoacetyl-CoA (R00238, EC 2.3.1.9). Catalysed by acetyl-CoA C-acetyltransferase: BSY15_898, BSY15_2193, BSY15_2091, BSY15_3132, BSY15_3201, BSY15_3417.
* Delta1-Piperideine-2-carboxylate => L-Pipecolate. L-Pipecolate + NADP+ <=> Delta1-Piperideine-2-carboxylate + NADPH + H+ (R02203, EC 1.5.1.1). Catalysed by 1-piperideine-2-carboxylate/1-pyrroline-2-carboxylate reductase [NAD(P)H]: BSY15_502.
* [Dihydrolipoyllysine-residue succinyltransferase] S-glutaryldihydrolipoyllysine => Glutaryl-CoA. Glutaryl-CoA + Enzyme N6-(dihydrolipoyl)lysine <=> CoA + [Dihydrolipoyllysine-residue succinyltransferase] S-glutaryldihydrolipoyllysine (R02571, EC 2.3.1.61). Catalysed by 2-oxoglutarate dehydrogenase E2 component (dihydrolipoamide succinyltransferase): sucB (BSY15_3325).
* Enzyme N6-(dihydrolipoyl)lysine => Enzyme N6-(lipoyl)lysine. Enzyme N6-(dihydrolipoyl)lysine + NAD+ <=> Enzyme N6-(lipoyl)lysine + NADH + H+ (R07618, EC 1.8.1.4). Catalysed by dihydrolipoyl dehydrogenase: lpdA (BSY15_3326), lpdA (BSY15_3635), BSY15_3678.
* (S)-5-Amino-3-oxohexanoic acid => Acetoacetate + L-3-Aminobutyryl-CoA. (S)-5-Amino-3-oxohexanoic acid + Acetyl-CoA <=> L-3-Aminobutyryl-CoA + Acetoacetate (R10564, EC 2.3.1.247). Catalysed by 3-keto-5-aminohexanoate cleavage enzyme: BSY15_860, BSY15_2088.
* Delta1-Piperideine-2-carboxylate => L-Pipecolate. L-Pipecolate + NAD+ <=> Delta1-Piperideine-2-carboxylate + NADH + H+ (R02201, EC 1.5.1.1). Catalysed by 1-piperideine-2-carboxylate/1-pyrroline-2-carboxylate reductase [NAD(P)H]: BSY15_502.
* 4-Trimethylammoniobutanal => 4-Trimethylammoniobutanoate. 4-Trimethylammoniobutanal + NAD+ + H2O <=> 4-Trimethylammoniobutanoate + NADH + H+ (R03283, EC 1.2.1.3). Catalysed by aldehyde dehydrogenase (NAD+): BSY15_2950.
